Cell wall biosynthesis in Bacteroides sp 4 3 47FAA
Subsystem of AGORA2 Bacteroides sp 4 3 47FAA, a genome-scale metabolic model of Bacteroides sp 4 3 47FAA, version 2.01. It holds 39 reactions and 17 genes.

reaction | equation | compartment | EC | gene rule | PMID
G1PACT: glucosamine-1-phosphate N-acetyltransferase | Acetyl-CoA + D-Glucosamine 1-phosphate → N-Acetyl-D-glucosamine 1-phosphate + Coenzyme A + proton | cytosol | 2.3.1.157 | 457394.3.922_5_4.peg | -
GLNSP1: glutamine synthetase (uaaAgld) | ATP + Ammonium + Undecaprenyl-diphospho-N-acetylmuramoyl-(N-acetylglucosamine)-L-alanyl-D-glutamyl-L-lysyl-D-alanyl-D-alanine → ADP + proton + hydrogenphosphate + Undecaprenyl-diphospho-N-acetylmuramoyl-(N-acetylglucosamine)-L-alanyl-D-glutaminyl-L-lysyl-D-alanyl-D-alanine | cytosol | 6.3.1.2 | 457394.3.peg.1087 | -
PGAMT: phosphoglucosamine mutase | D-Glucosamine 1-phosphate ⇌ D-Glucosamine 6-phosphate | cytosol | 5.4.2.10 | 457394.3.1447_3.peg | -
PGPGT: Polyglycerol-phosphate alpha-glucosyltransferase | Prenol-45n teichoic acid + 45 UDPglucose ⇌ 45 proton + Prenol-45n teichoic acid-glucose substituted + 45 UDP | cytosol | - | 457394.3.peg.915 | -
TDPDRE: DTDP-4-Dehydrorhamnose 3, 5-Epimerase | dTDP-4-dehydro-6-deoxy-alpha-D-glucose(2-) → dTDP-4-dehydro-6-deoxy-L-mannose(2-) | cytosol | 5.1.3.13 | 457394.3.peg.936 | -
TECA2S140: Myristoyl-lipoteichoic acid synthesis n=24 linked glucose substituted | Myristoyllipoteichoic acid (n=24), linked, unsubstituted + 24 UDPglucose ⇌ 24 proton + Myristoyllipoteichoic acid (n=24), linked, glucose substituted + 24 UDP | cytosol | - | 457394.3.peg.915 | -
TECA2S160: Palmitoyl-lipoteichoic acid synthesis n=24 linked glucose substituted | Palmitoyllipoteichoic acid (n=24), linked, unsubstituted + 24 UDPglucose ⇌ 24 proton + Palmitoyllipoteichoic acid (n=24), linked, glucose substituted + 24 UDP | cytosol | - | 457394.3.peg.915 | -
TECA2S180: Stearoyl-lipoteichoic acsd synthesis n=24 linked glucose substituted | Stearoyllipoteichoic acid (n=24), linked, unsubstituted + 24 UDPglucose ⇌ 24 proton + Stearoyllipoteichoic acid (n=24), linked, glucose substituted + 24 UDP | cytosol | - | 457394.3.peg.915 | -
TECA2SAI15: Anteisopentadecanoyl-lipoteichoic acid synthesis n=24 linked glucose substituted | Anteisopentadecanoyllipoteichoic acid (n=24), linked, unsubstituted + 24 UDPglucose ⇌ Anteisopentadecanoyllipoteichoic acid (n=24), linked, glucose substituted + 24 proton + 24 UDP | cytosol | - | 457394.3.peg.915 | -
TECA2SAI17: Anteisoheptadecanoyl-lipoteichoic acid synthesis n=24 linked glucose substituted | Anteisoheptadecanoyllipoteichoic acid (n=24), linked, unsubstituted + 24 UDPglucose ⇌ Anteisoheptadecanoyllipoteichoic acid (n=24), linked, glucose substituted + 24 proton + 24 UDP | cytosol | - | 457394.3.peg.915 | -
TECA2SI14: Isotetradecanoyl-lipoteichoic acid synthesis n=24 linked glucose substituted | Isotetradecanoyllipoteichoic acid (n=24), linked, unsubstituted + 24 UDPglucose ⇌ 24 proton + Isotetradecanoyllipoteichoic acid (n=24), linked, glucose substituted + 24 UDP | cytosol | - | 457394.3.peg.915 | -
TECA2SI15: Isopentadecanoyl-lipoteichoic acid synthesis n=24 linked glucose substituted | Isopentadecanoyllipoteichoic acid (n=24), linked, unsubstituted + 24 UDPglucose ⇌ 24 proton + Isopentadecanoyllipoteichoic acid (n=24), linked, glucose substituted + 24 UDP | cytosol | - | 457394.3.peg.915 | -
TECA2SI16: Isohexadecanoyl-lipoteichoic acid synthesis n=24 linked glucose substituted | Isohexadecanoyllipoteichoic acid (n=24), linked, unsubstituted + 24 UDPglucose ⇌ 24 proton + Isohexadecanoyllipoteichoic acid (n=24), linked, glucose substituted + 24 UDP | cytosol | - | 457394.3.peg.915 | -
TECA2SI17: Isoheptadecanoyl-lipoteichoic acid synthesis n=24 linked glucose substituted | Isoheptadecanoyllipoteichoic acid (n=24), linked, unsubstituted + 24 UDPglucose ⇌ 24 proton + Isoheptadecanoyllipoteichoic acid (n=24), linked, glucose substituted + 24 UDP | cytosol | - | 457394.3.peg.915 | -
TECA5S140: myristoyl-lipoteichoic acid synthesis (n=24), linked, N-acetylglucosamine substituted | Myristoyllipoteichoic acid (n=24), linked, unsubstituted + 24 UDP-N-acetyl-alpha-D-glucosamine(2-) ⇌ 24 proton + Myristoyllipoteichoic acid (n=24), linked, N-acetyl-D-glucosamine + 24 UDP | cytosol | 2.7.8.- | 457394.3.peg.1827 or 457394.3.peg.866 | -
TECA5S160: palmitoyl-lipoteichoic acid synthesis (n=24), linked, N-acetylglucosamine substituted | Palmitoyllipoteichoic acid (n=24), linked, unsubstituted + 24 UDP-N-acetyl-alpha-D-glucosamine(2-) ⇌ 24 proton + Palmitoyllipoteichoic acid (n=24), linked, N-acetyl-D-glucosamine + 24 UDP | cytosol | 2.7.8.- | 457394.3.peg.1827 or 457394.3.peg.866 | -
TECA5S180: stearoyl-lipoteichoic acid synthesis (n=24), linked, N-acetylglucosamine substituted | Stearoyllipoteichoic acid (n=24), linked, unsubstituted + 24 UDP-N-acetyl-alpha-D-glucosamine(2-) ⇌ 24 proton + Stearoyllipoteichoic acid (n=24), linked, N-acetyl-D-glucosamine + 24 UDP | cytosol | 2.7.8.- | 457394.3.peg.1827 or 457394.3.peg.866 | -
TECA5SAI15: anteisopentadecanoyl-lipoteichoic acid synthesis (n=24), linked, N-acetylglucosamine substituted | Anteisopentadecanoyllipoteichoic acid (n=24), linked, unsubstituted + 24 UDP-N-acetyl-alpha-D-glucosamine(2-) ⇌ Anteisopentadecanoyllipoteichoic acid (n=24), linked, N-acetyl-D-glucosamine + 24 proton + 24 UDP | cytosol | 2.7.8.- | 457394.3.peg.1827 or 457394.3.peg.866 | -
TECA5SAI17: anteisoheptadecanoyl-lipoteichoic acid synthesis (n=24), linked, N-acetylglucosamine substituted | Anteisoheptadecanoyllipoteichoic acid (n=24), linked, unsubstituted + 24 UDP-N-acetyl-alpha-D-glucosamine(2-) ⇌ Anteisoheptadecanoyllipoteichoic acid (n=24), linked, N-acetyl-D-glucosamine + 24 proton + 24 UDP | cytosol | 2.7.8.- | 457394.3.peg.1827 or 457394.3.peg.866 | -
TECA5SI14: isotetradecanoyl-lipoteichoic acid synthesis (n=24), linked, N-acetylglucosamine substituted | Isotetradecanoyllipoteichoic acid (n=24), linked, unsubstituted + 24 UDP-N-acetyl-alpha-D-glucosamine(2-) ⇌ 24 proton + Isotetradecanoyllipoteichoic acid (n=24), linked, N-acetyl-D-glucosamine + 24 UDP | cytosol | 2.7.8.- | 457394.3.peg.1827 or 457394.3.peg.866 | -
TECA5SI15: isopentadecanoyl-lipoteichoic acid synthesis (n=24), linked, N-acetylglucosamine substituted | Isopentadecanoyllipoteichoic acid (n=24), linked, unsubstituted + 24 UDP-N-acetyl-alpha-D-glucosamine(2-) ⇌ 24 proton + Isopentadecanoyllipoteichoic acid (n=24), linked, N-acetyl-D-glucosamine + 24 UDP | cytosol | 2.7.8.- | 457394.3.peg.1827 or 457394.3.peg.866 | -
TECA5SI16: isohexadecanoyl-lipoteichoic acid synthesis (n=24), linked, N-acetylglucosamine substituted | Isohexadecanoyllipoteichoic acid (n=24), linked, unsubstituted + 24 UDP-N-acetyl-alpha-D-glucosamine(2-) ⇌ 24 proton + Isohexadecanoyllipoteichoic acid (n=24), linked, N-acetyl-D-glucosamine + 24 UDP | cytosol | 2.7.8.- | 457394.3.peg.1827 or 457394.3.peg.866 | -
TECA5SI17: isoheptadecanoyl-lipoteichoic acid synthesis (n=24), linked, N-acetylglucosamine substituted | Isoheptadecanoyllipoteichoic acid (n=24), linked, unsubstituted + 24 UDP-N-acetyl-alpha-D-glucosamine(2-) ⇌ 24 proton + Isoheptadecanoyllipoteichoic acid (n=24), linked, N-acetyl-D-glucosamine + 24 UDP | cytosol | 2.7.8.- | 457394.3.peg.1827 or 457394.3.peg.866 | -
UAPGR: UDP-N-acetylenolpyruvoylglucosamine reductase | proton + Nicotinamide adenine dinucleotide phosphate - reduced + UDP-N-acetyl-3-O-(1-carboxyvinyl)-D-glucosamine → Nicotinamide adenine dinucleotide phosphate + UDP-N-acetylmuramate | cytosol | 1.1.1.158 | 457394.3.peg.2332 | -
UAMAS: UDP-N-acetylmuramoyl-L-alanine synthetase | L-alanine + ATP + UDP-N-acetylmuramate → ADP + proton + hydrogenphosphate + UDP-N-acetylmuramoyl-L-alanine | cytosol | 6.3.2.8 | 457394.3.peg.41 | -
UAMAGS: UDP-N-acetylmuramoyl-L-alanyl-D-glutamate synthetase | ATP + D-Glutamate + UDP-N-acetylmuramoyl-L-alanine → ADP + proton + hydrogenphosphate + UDP-N-acetylmuramoyl-L-alanyl-D-glutamate | cytosol | 6.3.2.9 | 457394.3.peg.38 | -
UAAGDS: UDP-N-acetylmuramoyl-L-alanyl-D-glutamyl-meso-2,6-diaminopimelate synthetase | meso-2,6-Diaminoheptanedioate + ATP + UDP-N-acetylmuramoyl-L-alanyl-D-glutamate → ADP + proton + hydrogenphosphate + UDP-N-acetylmuramoyl-L-alanyl-D-gamma-glutamyl-meso-2,6-diaminopimelate | cytosol | 6.3.2.13 | 457394.3.peg.36 | -
UGMDDS: UDP-N-acetylmuramoyl-L-alanyl-D-glutamyl-meso-2,6-diaminopimeloyl-D-alanyl-D-alanine synthetase | D-Alanyl-D-alanine + ATP + UDP-N-acetylmuramoyl-L-alanyl-D-gamma-glutamyl-meso-2,6-diaminopimelate → ADP + proton + hydrogenphosphate + UDP-N-acetylmuramoyl-L-alanyl-D-glutamyl-meso-2,6-diaminopimeloyl-D-alanyl-D-alanine | cytosol | 6.3.2.15 | 457394.3.peg.1688 or 457394.3.peg.2721 | -
PAPPT3: phospho-N-acetylmuramoyl-pentapeptide-transferase (meso-2,6-diaminopimelate) | Undecaprenyl phosphate + UDP-N-acetylmuramoyl-L-alanyl-D-glutamyl-meso-2,6-diaminopimeloyl-D-alanyl-D-alanine → Undecaprenyl-diphospho-N-acetylmuramoyl-L-alanyl-D-glutamyl-meso-2,6-diaminopimeloyl-D-alanyl-D-alanine + UMP | cytosol | 2.7.8.13 | 457394.3.peg.37 | -
UAGPT3: UDP-N-acetylglucosamine-N-acetylmuramyl-(pentapeptide)pyrophosphoryl-undecaprenol N-acetylglucosamine transferase | UDP-N-acetyl-alpha-D-glucosamine(2-) + Undecaprenyl-diphospho-N-acetylmuramoyl-L-alanyl-D-glutamyl-meso-2,6-diaminopimeloyl-D-alanyl-D-alanine → proton + Undecaprenyl-diphospho-N-acetylmuramoyl-(N-acetylglucosamine)-L-ala-D-glu-meso-2,6-diaminopimeloyl-D-ala-D-ala + UDP | cytosol | 2.4.1.227 | 457394.3.peg.40 | -
GLNSP3: glutamine synthetase (uaagmda) | ATP + Ammonium + Undecaprenyl-diphospho-N-acetylmuramoyl-(N-acetylglucosamine)-L-ala-D-glu-meso-2,6-diaminopimeloyl-D-ala-D-ala → ADP + proton + hydrogenphosphate + Undecaprenyl-diphospho-N-acetylmuramoyl-(N-acetylglucosamine)-L-alanyl-D-glutaminyl-meso-2,6-diaminopimeloyl-D-alanyl-D-alanine | cytosol | 6.3.1.2 | 457394.3.peg.1087 | -
PEPGLY: Peptidoglycan subunit synthesis | Peptidoglycan polymer (n-1 subunits) + proton + Undecaprenyl-diphospho-N-acetylmuramoyl-(N-acetylglucosamine)-L-ala-D-glu-meso-2,6-diaminopimeloyl-D-ala-D-ala → Peptidoglycan polymer (n subunits) + Carbon dioxide + Undecaprenyl diphosphate | cytosol | - | - | -
UDCPDP: undecaprenyl-diphosphatase | Water + Undecaprenyl diphosphate → proton + hydrogenphosphate + Undecaprenyl phosphate | cytosol | 3.6.1.27 | 457394.3.peg.575 | -
ACGAMT: UDP-N-acetylglucosamine:undecaprenylphosphate N-acetylglucosamine -1-phosphate transferase | UDP-N-acetyl-alpha-D-glucosamine(2-) + Undecaprenyl phosphate → UMP + Undecaprenyl diphospho N-acetyl-glucosamine | cytosol | 2.7.8.33 | 457394.3.peg.1827 or 457394.3.peg.866 | -
PAPPT2: phospho-N-acetylmuramoyl-pentapeptide-transferase (gamma-glutamate) | UDP-N-acetylmuramoyl-L-alanyl-gamma-D-glutamyl-L-lysyl-D-alanyl-D-alanine + Undecaprenyl phosphate → Undecaprenyl-diphospho-N-acetylmuramoyl-L-alanyl-gamma-D-glutamyl-L-lysyl-D-alanyl-D-alanine + UMP | cytosol | 2.7.8.13 | 457394.3.peg.37 | -
UAGPT2: UDP-N-acetylglucosamine-N-acetylmuramyl-(pentapeptide)pyrophosphoryl-undecaprenol N-acetylglucosamine transferase | Undecaprenyl-diphospho-N-acetylmuramoyl-L-alanyl-gamma-D-glutamyl-L-lysyl-D-alanyl-D-alanine + UDP-N-acetyl-alpha-D-glucosamine(2-) → proton + Undecaprenyl-diphospho-N-acetylmuramoyl-(N-acetylglucosamine)-L-alanyl-gamma-D-glutamyl-L-lysyl-D-alanyl-D-alanine + UDP | cytosol | 2.4.1.227 | 457394.3.peg.40 | -
GLNSP2: glutamine synthetase (uaaGgla) | ATP + Ammonium + Undecaprenyl-diphospho-N-acetylmuramoyl-(N-acetylglucosamine)-L-alanyl-gamma-D-glutamyl-L-lysyl-D-alanyl-D-alanine → ADP + proton + hydrogenphosphate + Undecaprenyl-diphospho-N-acetylmuramoyl-(N-acetylglucosamine)-L-alanyl-D-isoglutaminyl-L-lysyl-D-alanyl-D-alanine | cytosol | 6.3.1.2 | 457394.3.peg.1087 | -
UDCPDPS: Undecaprenyl diphosphate synthase | Farnesyl diphosphate + 8 Isopentenyl diphosphate → 8 Diphosphate + Undecaprenyl diphosphate | cytosol | 2.5.1.31 | - | -
URFGTT | 2-Octaprenyl-6-methoxy-1,4-benzoquinone + S-Adenosyl-L-methionine → 2-Octaprenyl-3-methyl-6-methoxy-1,4-benzoquinone + S-Adenosyl-L-homocysteine + proton | cytosol | 2.1.1.- | 457394.3.2526_13.peg | -